Biotin metabolism in Neisseria weaveri
Subsystem of 28091.9 (emmamglass/ProbioticsAndWomensHealth), a genome-scale metabolic model of Neisseria weaveri. It holds 7 reactions and 7 genes.
The model file names no subsystems; reactions are grouped by the subsystem or pathway that their identifiers have in BiGG, VMH, KEGG or MetaCyc, so a group may be only a fragment of its pathway.
Gene identifiers with a prefix, such as nwe:SAMEA3174300_1728, appear to be sequence matches in KEGG and can belong to other species.

- O-[S-(6-methoxycarbonylhexanoyl)pantetheine-4'-phosphoryl]-L-serine(1-) residue + H2O <-> 7-Hydroxy-7-oxoheptanoyl-[acyl-carrier protein] + Methanol in the cytosol. Pimelyl-[Acyl-Carrier Protein] Methyl Ester Hydrolase (EC 3.1.1.85), encoded by nwe:SAMEA3174300_1728.
- Pimeloyl-CoA + L-Alanine + H+ <-> 8-Amino-7-oxononanoate + CoA + CO2 in the cytosol. 6-Carboxyhexanoyl-Coa:L-Alanine C-Carboxyhexanoyltransferase (Decarboxylating) (EC 2.3.1.47), encoded by nwe:SAMEA3174300_0594.
- 8-Amino-7-oxononanoate + S-Adenosyl-L-methionine <-> 7-8-Diaminononanoate + S-Adenosyl-4-methylthio-2-oxobutanoate in the cytosol. 7,8-diaminonanoate transaminase (EC 2.6.1.62), encoded by nwe:SAMEA3174300_0863.
- ATP + CO2 + 7-8-Diaminononanoate -> Dethiobiotin + ADP + Phosphate + 3 H+ in the cytosol. 7,8-Diaminononanoate:carbon-dioxide cyclo-ligase (EC 6.3.3.3), encoded by nwe:SAMEA3174300_0124.
- S-Adenosyl-L-methionine + Malonyl-CoA <-> Malonyl-CoA methyl ester + S-Adenosyl-homocysteine in the cytosol. S-Adenosyl-L-Methionine:Malonyl-Coa O-Methyltransferase (EC 2.1.1.197), encoded by nwe:SAMEA3174300_1729 or nwe:SAMEA3174300_0593.
- BIOT + ATP -> Biotinyl-5-AMP + PPi in the cytosol. Biotin:CoA ligase (AMP-forming) (EC 6.2.1.11, 6.3.4.10, 6.3.4.11), encoded by nwe:SAMEA3174300_2026.
- Apo-[carboxylase] + Biotinyl-5-AMP <-> AMP + 2 H+ + Holo-[carboxylase] in the cytosol. Biotinyl-5'-AMP:apo-[carboxylase] ligase (AMP-forming) (EC 6.3.4.10, 6.3.4.11, 6.3.4.15), encoded by nwe:SAMEA3174300_2026.

Genes: nwe:SAMEA3174300_1728, nwe:SAMEA3174300_0863, nwe:SAMEA3174300_0594, nwe:SAMEA3174300_1729, nwe:SAMEA3174300_0593, nwe:SAMEA3174300_0124, nwe:SAMEA3174300_2026